A KEGG organism pathway
Organism: Chitinophaga sp. 180180018-2 (Prokaryotes > Bacteria > Bacteroidota > Chitinophaga)
Projected from a reference pathway through KEGG orthologs, so not all of it need apply to this organism.
Only part of this genome's gene assignments is listed here.

## Reactions
  Propanoyl-CoA <=> Propenoyl-CoA. Electron-transferring flavoprotein + Propanoyl-CoA <=> Reduced electron-transferring flavoprotein + Propenoyl-CoA (R04432, EC 1.3.8.1). Catalysed by butyryl-CoA dehydrogenase: UNH65_27240.

Name of this pathway: beta-Alanine metabolism - Chitinophaga sp. 180180018-2
KEGG pathway chii00410
Class: Metabolism > Metabolism of other amino acids
